# Cardiolipin Biosynthesis CL(i-14:0/i-15:0/i-18:0/i-20:0) (SMP0062851, PW063807)

Organism: Homo sapiens
Category: Disease

## Summary
Cardiolipin (CL) is an important component of the inner mitochondrial membrane where it constitutes about 20% of the total lipid composition. It is essential for the optimal function of numerous enzymes that are involved in mitochondrial energy metabolism. (Wikipedia) Cardiolipin biosynthesis occurs mainly in the mitochondria, but there also exists an alternative synthesis route for CDP-diacylglycerol that takes place in the endoplasmic reticulum. This second route may supplement this pathway. All membrane-localized enzymes are coloured dark green in the image. First, dihydroxyacetone phosphate (or glycerone phosphate) from glycolysis is used by the cytosolic enzyme glycerol-3-phosphate dehydrogenase [NAD(+)] to synthesize sn-glycerol 3-phosphate. Second, the mitochondrial outer membrane enzyme glycerol-3-phosphate acyltransferase esterifies an acyl-group to the sn-1 position of sn-glycerol 3-phosphate to form 1-acyl-sn-glycerol 3-phosphate (lysophosphatidic acid or LPA). Third, the enzyme 1-acyl-sn-glycerol-3-phosphate acyltransferase converts LPA into phosphatidic acid (PA or 1,2-diacyl-sn-glycerol 3-phosphate) by esterifying an acyl-group to the sn-2 position of the glycerol backbone. PA is then transferred to the inner mitochondrial membrane to continue cardiolipin synthesis. Fourth, magnesium-dependent phosphatidate cytidylyltransferase catalyzes the conversion of PA into CDP-diacylglycerol. Fifth, CDP-diacylglycerol--glycerol-3-phosphate 3-phosphatidyltransferase synthesizes phosphatidylglycerophosphate (PGP). Sixth, phosphatidylglycerophosphatase and protein-tyrosine phosphatase dephosphorylates PGP to form phosphatidylglycerol (PG). Last, cardiolipin synthase catalyzes the synthesis of cardiolipin by transferring a phosphatidyl group from a second CDP-diacylglycerol to PG. It requires a divalent metal cation cofactor. Newly synthesized cardiolipins undergo remodeling, a process carried out by the enzyme tafazzin. A mutated tafazzin gene disrupts this post-synthetic remodeling and causes Barth syndrome (BTHS), an X-linked human disease (PMID: 16973164). BTHS patients seem to lack acyl specificity and consequently, many potential cardiolipin species can exist (PMID: 16226238).

## Proteins
Phosphatidate cytidylyltransferase 2 (CDS2, O95674); Cardiolipin synthase (CRLS1, Q9UJA2); CDP-diacylglycerol--glycerol-3-phosphate 3-phosphatidyltransferase, mitochondrial (PGS1, Q32NB8); Glycerol-3-phosphate acyltransferase 1, mitochondrial (GPAM, Q9HCL2); Glycerol-3-phosphate dehydrogenase [NAD(+)], cytoplasmic (GPD1, P21695); Phosphatidylglycerophosphatase and protein-tyrosine phosphatase 1 (PTPMT1, Q8WUK0); 1-acyl-sn-glycerol-3-phosphate acyltransferase epsilon (AGPAT5, Q9NUQ2)

## Metabolites
CDP-DG(i-14:0/i-15:0); CDP-DG(i-18:0/i-20:0); CL(i-14:0/i-15:0/i-18:0/i-20:0); Coenzyme A; Cytidine monophosphate; Cytidine triphosphate; Dihydroxyacetone phosphate; Glycerol 3-phosphate; Hydrogen Ion; Isopentadecanoyl-CoA; Isotetradecanoyl-CoA; LPA(i-14:0/0:0); NAD; NADH; PA(i-14:0/i-15:0); PG(i-14:0/i-15:0); PGP(i-14:0/i-15:0); Phosphate; Pyrophosphate; Water

## Reactions
1. NADH + Dihydroxyacetone phosphate + Hydrogen Ion => NAD + Glycerol 3-phosphate; catalyst: Glycerol-3-phosphate dehydrogenase [NAD(+)], cytoplasmic (GPD1)
2. Isotetradecanoyl-CoA + Glycerol 3-phosphate => Coenzyme A + LPA(i-14:0/0:0); catalyst: Glycerol-3-phosphate acyltransferase 1, mitochondrial (GPAM)
3. LPA(i-14:0/0:0) + Isopentadecanoyl-CoA => Coenzyme A + PA(i-14:0/i-15:0); catalyst: 1-acyl-sn-glycerol-3-phosphate acyltransferase epsilon (AGPAT5)
4. Cytidine triphosphate + PA(i-14:0/i-15:0) => CDP-DG(i-14:0/i-15:0) + Pyrophosphate; catalyst: Phosphatidate cytidylyltransferase 2 (CDS2); EC 2.7.7.41
5. CDP-DG(i-14:0/i-15:0) + Glycerol 3-phosphate => PGP(i-14:0/i-15:0) + Cytidine monophosphate; catalyst: CDP-diacylglycerol--glycerol-3-phosphate 3-phosphatidyltransferase, mitochondrial (PGS1); EC 2.7.8.5
6. PGP(i-14:0/i-15:0) + Water => PG(i-14:0/i-15:0) + Phosphate; catalyst: Phosphatidylglycerophosphatase and protein-tyrosine phosphatase 1 (PTPMT1)
7. PG(i-14:0/i-15:0) + CDP-DG(i-18:0/i-20:0) => Cytidine monophosphate + CL(i-14:0/i-15:0/i-18:0/i-20:0); catalyst: Cardiolipin synthase (CRLS1)

## Linked pathways
Glycolysis via Dihydroxyacetone phosphate

## References
PMID 16678169, PMID 21173190, PMID 22409430, PMID 18238778, PMID 16460752, PMID 24549054, PMID 7772607, PMID 14702039, PMID 17974005